AGORA2 Vibrio fluvialis 560: Vitamin B12 metabolism
Organism: Vibrio fluvialis 560
18 reactions and 17 genes.

1. Cobinamide adenyltransferase, EC 2.5.1.17
   ATP + Cobinamide + proton <=> Adenosyl cobinamide + triphosphate(5-)  (cytosol)
   Genes: g.244760.CDS.2650 or g.244760.CDS.3687

2. Adenosyl cobinamide kinase, EC 2.7.1.156
   Adenosyl cobinamide + ATP => Adenosyl cobinamide phosphate + ADP + proton  (cytosol)
   Genes: ((g.244760.CDS.2020 or g.244760.CDS.2620)) or ((g.244760.CDS.3999))

3. Adenosyl cobinamide phosphate guanyltransferase, EC 2.7.1.156
   Adenosyl cobinamide phosphate + GTP + proton => Adenosine-GDP-cobinamide + Diphosphate  (cytosol)
   Genes: g.244760.CDS.2620 or g.244760.CDS.2020

4. Adenosylcobalamin 5-phosphate synthase, EC 3.1.3.73
   Adenosine-GDP-cobinamide + N1-(alpha-D-ribosyl)-5,6-dimethylbenzimidazole => Adenosylcobalamin + GMP + proton  (cytosol)
   Genes: g.244760.CDS.2440

5. Adenosyl cobinamide kinase (GTP), EC 2.7.1.156
   Adenosyl cobinamide + GTP => Adenosyl cobinamide phosphate + GDP + proton  (cytosol)
   Genes: ((g.244760.CDS.2020 or g.244760.CDS.2620)) or ((g.244760.CDS.3999))

6. cobaltochelatase, EC 6.6.1.2
   ATP + Co2+ + Water + Hydrogenobyrinate a,c diamide => ADP + Cob(II)yrinate a,c diamide + 3 proton + hydrogenphosphate  (cytosol)
   Genes: g.244760.CDS.2146

7. precorrin-8X methylmutase, EC 5.4.1.2
   cobalt-precorrin 8 <=> Cobyrinate  (cytosol)
   Genes: g.244760.CDS.1712

8. Oxygen Independent coproporphyrinogen-III oxidase, EC 1.3.99.22
   2 S-Adenosyl-L-methionine + Coproporphyrinogen III => 2 Carbon dioxide + 2 5-Deoxyadenosine + 2 L-methionine + Protoporphyrinogen IX  (cytosol)
   Genes: g.244760.CDS.4333

9. cob(I)yrinic acid a,c-diamide adenosyltransferase, EC 2.5.1.17
   ATP + Cob(I)yrinate a,c diamide + proton => Adenosyl cobyrinate diamide + triphosphate(5-)  (cytosol)
   Genes: g.244760.CDS.3687 or g.244760.CDS.2650

10. adenosylcobyric acid synthase (glutamine-hydrolysing), EC 6.3.5.10
   Adenosyl cobyrinate diamide + 4 ATP + 4 L-glutamine + 4 Water => adenosyl-cobyric acid + 4 ADP + 4 L-glutamate + 4 proton + 4 hydrogenphosphate  (cytosol)
   Genes: g.244760.CDS.299

11. adenosylcobinamide-phosphate synthase, EC 6.3.1.10
   adenosyl-cobyric acid + 1-Aminopropan-2-ol + ATP => Adenosyl cobinamide + ADP + proton + hydrogenphosphate  (cytosol)
   Genes: g.244760.CDS.3626

12. adenosylcobinamide-phosphate synthase, EC 6.3.1.10
   adenosyl-cobyric acid + D-1-Aminopropan-2-ol O-phosphate + ATP => Adenosyl cobinamide phosphate + ADP + proton + hydrogenphosphate  (cytosol)
   Genes: g.244760.CDS.3626

13. precorrin-8X methylmutase, EC 5.4.1.2
   proton + Precorrin 8 => Hydrogenobyrinate  (cytosol)
   Genes: g.244760.CDS.1712

14. alpha-ribazole 5-phosphate phosphatase, EC 3.1.3.-
   N1-(5-Phospho-alpha-D-ribosyl)-5,6-dimethylbenzimidazole + Water => hydrogenphosphate + N1-(alpha-D-ribosyl)-5,6-dimethylbenzimidazole  (cytosol)
   Genes: g.244760.CDS.2754

15. S adenosyl L methionine uroporphyrinogen III C methyltransferase
   S-Adenosyl-L-methionine + Uroporphyrinogen III <=> S-Adenosyl-L-homocysteine + proton + Precorrin 1  (cytosol)
   Genes: g.244760.CDS.842 or g.244760.CDS.4173 or g.244760.CDS.3912 or g.244760.CDS.3767

16. S adenosyl L methionine precorrin 1 C methyltransferase
   S-Adenosyl-L-methionine + Precorrin 1 <=> S-Adenosyl-L-homocysteine + dihydrosirohydrochlorin  (cytosol)
   Genes: g.244760.CDS.3912 or g.244760.CDS.4173 or g.244760.CDS.842 or g.244760.CDS.3767

17. sirohydrochlorin dehydrogenase (NAD), EC 1.3.1.76, 2.1.1.107
   dihydrosirohydrochlorin + Nicotinamide adenine dinucleotide => proton + Nicotinamide adenine dinucleotide - reduced + sirohydrochlorin  (cytosol)

18. sirohydrochlorin ferrochelatase, EC 2.1.1.107, 1.3.1.76, 4.99.1.4
   Fe2+ + sirohydrochlorin => 3 proton + Siroheme  (cytosol)
   Genes: g.244760.CDS.2875